Glycine, serine and threonine metabolism in Homo sapiens
Subsystem of enterocyte_BiGG (Anna-cell/mimeco), a genome-scale metabolic model of Homo sapiens. It holds 3 reactions and 4 genes.
The model file names no subsystems; reactions are grouped by the subsystem or pathway that their identifiers have in BiGG, VMH, KEGG or MetaCyc, so a group may be only a fragment of its pathway.

reaction | equation | compartment | EC | gene rule | PMID
glycine hydroxymethyltransferase, reversible, mitochondrial | 5,6,7,8-Tetrahydrofolate + L-serine <=> Glycine + H2O + 5,10-Methylenetetrahydrofolate | mitochondrion | 2.1.2.1 | SHMT2 | -
5-aminolevulinate synthase | Succinyl-CoA + proton + Glycine => 5-Amino-4-oxopentanoate + Coenzyme A + CO2 | mitochondrion | 2.3.1.37 | ALAS2 or GCAT or ALAS1 or ALAS1 | -
2-Oxobutanoate dehydrogenase, cytosolic | Nicotinamide adenine dinucleotide + Coenzyme A + 2-Oxobutanoate => Nicotinamide adenine dinucleotide - reduced + CO2 + Propanoyl-CoA | cytosol | - | - | -

Genes: ALAS2, GCAT, ALAS1, SHMT2